# Metabolic pathways - Fictibacillus arsenicus (part 5 of 8)
KEGG pathway far01100
Organism: Fictibacillus arsenicus (Prokaryotes > Bacteria > Bacilli > Fictibacillus)
Derived from the reference map by orthology, which does not show that the pathway is active here.

[Molybdenum cofactor biosynthesis, GTP => molybdenum cofactor (module M00880, partly present)]
Step 3: Precursor Z <=> Molybdopterin. Precursor Z + 2 Thiocarboxy-[sulfur-carrier protein] <=> Molybdopterin + 2 Sulfur-carrier protein (R09395, EC 2.8.1.12). Catalysed by molybdopterin synthase catalytic subunit: ABE41_008430.
Step 4: Molybdopterin <=> Adenylated molybdopterin. ATP + Molybdopterin <=> Diphosphate + Adenylated molybdopterin (R09726, EC 2.7.7.75). Catalysed by molybdopterin adenylyltransferase: ABE41_014420.
Step 5: Adenylated molybdopterin <=> Molybdoenzyme molybdenum cofactor. Adenylated molybdopterin + Molybdate <=> Molybdoenzyme molybdenum cofactor + AMP + H2O (R09735, EC 2.10.1.1). Catalysed by molybdopterin molybdotransferase: ABE41_008420.

[Adenine ribonucleotide degradation, AMP => Urate (module M00958, partly present)]
Step 1: AMP <=> IMP. Reaction R00181. No gene is listed for this step.
Step 2: IMP <=> Inosine. IMP + H2O <=> Inosine + Orthophosphate (R01126, EC 3.1.3.5). Catalysed by 5'-nucleotidase: ABE41_017395.
Step 3: From the substrate of step 1: AMP <=> Adenosine. AMP + H2O <=> Adenosine + Orthophosphate (R00183, EC 3.1.3.5). Catalysed by 5'-nucleotidase: ABE41_017395.
Step 4: Adenosine <=> Inosine. Adenosine + H2O <=> Inosine + Ammonia (R01560, EC 3.5.4.4). Catalysed by purine-nucleoside/S-methyl-5'-thioadenosine phosphorylase / adenosine deaminase: ABE41_009305.
Step 5: Inosine <=> Hypoxanthine. Inosine + Orthophosphate <=> Hypoxanthine + alpha-D-Ribose 1-phosphate (R01863, EC 2.4.2.1). Catalysed by purine-nucleoside phosphorylase: ABE41_012195; purine-nucleoside phosphorylase: ABE41_018030; purine-nucleoside/S-methyl-5'-thioadenosine phosphorylase / adenosine deaminase: ABE41_009305.
Step 6: Hypoxanthine <=> Xanthine. Reaction R01768 or R01769. No gene is listed for this step.
Step 7: Xanthine <=> Urate. Reaction R02103 or R02107. No gene is listed for this step.

[Phenylalanine biosynthesis, chorismate => phenylpyruvate => phenylalanine (module M00024, partly present)]
Step 1: Chorismate <=> Prephenate (R01715, EC 5.4.99.5). Catalysed by chorismate mutase: ABE41_013730; 3-deoxy-7-phosphoheptulonate synthase / chorismate mutase: ABE41_010980, ABE41_014570.
Step 2: Prephenate <=> Phenylpyruvate. Prephenate <=> Phenylpyruvate + H2O + CO2 (R01373, EC 4.2.1.51, 4.2.1.91). Catalysed by cyclohexadienyl dehydratase: ABE41_010255; prephenate dehydratase: ABE41_006950.
Step 3: Phenylpyruvate <=> L-Phenylalanine. L-Phenylalanine + 2-Oxoglutarate <=> Phenylpyruvate + L-Glutamate (R00694, EC 2.6.1.1, 2.6.1.9). Catalysed by aspartate aminotransferase: ABE41_011665; histidinol-phosphate aminotransferase: ABE41_011795.

[Tyrosine biosynthesis, chorismate => HPP => tyrosine (module M00025, partly present)]
Step 1: Chorismate <=> Prephenate. Reaction R01715 (ABE41_013730, ABE41_010980, ABE41_014570), as in step 1 of module M00024.
Step 2: Prephenate <=> 3-(4-Hydroxyphenyl)pyruvate. Prephenate + NAD+ <=> 3-(4-Hydroxyphenyl)pyruvate + CO2 + NADH + H+ (R01728, EC 1.3.1.12). Catalysed by prephenate dehydrogenase: ABE41_010995.
Step 3: 3-(4-Hydroxyphenyl)pyruvate <=> L-Tyrosine. L-Tyrosine + 2-Oxoglutarate <=> 3-(4-Hydroxyphenyl)pyruvate + L-Glutamate (R00734, EC 2.6.1.1, 2.6.1.9). Catalysed by aspartate aminotransferase: ABE41_011665; histidinol-phosphate aminotransferase: ABE41_011795.

[GABA (gamma-Aminobutyrate) shunt (module M00027, partly present)]
Step 1: L-Glutamate <=> 4-Aminobutanoate. Reaction R00261. No gene is listed for this step.
Step 2: 4-Aminobutanoate <=> Succinate semialdehyde. 4-Aminobutanoate + 2-Oxoglutarate <=> Succinate semialdehyde + L-Glutamate (R01648, EC 2.6.1.19). Catalysed by 4-aminobutyrate aminotransferase: ABE41_007135; 4-aminobutyrate aminotransferase / (S)-3-amino-2-methylpropionate transaminase / 5-aminovalerate transaminase: ABE41_010695.
Step 3: Succinate semialdehyde <=> Succinate. Succinate semialdehyde + NAD+ + H2O <=> Succinate + NADH + H+ (R00713, EC 1.2.1.16). Catalysed by succinate-semialdehyde dehydrogenase / glutarate-semialdehyde dehydrogenase: gabD (ABE41_008245), gabD (ABE41_017950). Alternatively: Succinate semialdehyde + NADP+ + H2O <=> Succinate + NADPH + H+ (R00714, EC 1.2.1.16, 1.2.1.79). Catalysed by succinate-semialdehyde dehydrogenase / glutarate-semialdehyde dehydrogenase: gabD.

[Propanoyl-CoA metabolism, propanoyl-CoA => succinyl-CoA (module M00741, partly present)]
Step 1: Propanoyl-CoA <=> (S)-Methylmalonyl-CoA. ATP + Propanoyl-CoA + HCO3- <=> ADP + Orthophosphate + (S)-Methylmalonyl-CoA (R01859, EC 6.4.1.3). Catalysed by propionyl-CoA carboxylase beta subunit: ABE41_012390.
Step 2: (S)-Methylmalonyl-CoA <=> (R)-Methylmalonyl-CoA. (R)-Methylmalonyl-CoA <=> (S)-Methylmalonyl-CoA (R02765, EC 5.1.99.1). Catalysed by methylmalonyl-CoA/ethylmalonyl-CoA epimerase: ABE41_001875.
Step 3: (R)-Methylmalonyl-CoA <=> Succinyl-CoA (R00833, EC 5.4.99.2). Catalysed by methylmalonyl-CoA mutase, N-terminal domain: ABE41_012400; methylmalonyl-CoA mutase, C-terminal domain: ABE41_012395.

[Assimilatory sulfate reduction, sulfate => H2S (module M00176, partly present)]
Step 1: Sulfate <=> Adenylyl sulfate. ATP + Sulfate <=> Diphosphate + Adenylyl sulfate (R00529, EC 2.7.7.4). Catalysed by sulfate adenylyltransferase: ABE41_008680, ABE41_011390.
Step 2: Adenylyl sulfate <=> 3'-Phosphoadenylyl sulfate. ATP + Adenylyl sulfate <=> ADP + 3'-Phosphoadenylyl sulfate (R00509, EC 2.7.1.25). Catalysed by adenylylsulfate kinase: ABE41_008685, ABE41_011385.
Step 3: 3'-Phosphoadenylyl sulfate <=> Sulfite. Thioredoxin + 3'-Phosphoadenylyl sulfate <=> Thioredoxin disulfide + Sulfite + Adenosine 3',5'-bisphosphate (R02021, EC 1.8.4.8). Catalysed by phosphoadenosine phosphosulfate reductase: ABE41_011395.
Step 4: Sulfite <=> Hydrogen sulfide. Reaction R00858 or R00859. No gene is listed for this step.

[Homoprotocatechuate degradation, homoprotocatechuate => 2-oxohept-3-enedioate (module M00533, partly present)]
Step 1: 3,4-Dihydroxyphenylacetate <=> 2-Hydroxy-5-carboxymethylmuconate semialdehyde. Reaction R03303. No gene is listed for this step.
Step 2: 2-Hydroxy-5-carboxymethylmuconate semialdehyde <=> 5-Carboxymethyl-2-hydroxymuconate. 2-Hydroxy-5-carboxymethylmuconate semialdehyde + NAD+ + H2O <=> 5-Carboxymethyl-2-hydroxymuconate + NADH + H+ (R04418, EC 1.2.1.60). Catalysed by 5-carboxymethyl-2-hydroxymuconic-semialdehyde dehydrogenase: ABE41_008070.
Step 3: 5-Carboxymethyl-2-hydroxymuconate <=> 5-Carboxy-2-oxohept-3-enedioate. Reaction R04379. No gene is listed for this step.
Step 4: 5-Carboxy-2-oxohept-3-enedioate <=> 2-Hydroxyhepta-2,4-dienedioate. 5-Carboxy-2-oxohept-3-enedioate <=> 2-Hydroxyhepta-2,4-dienedioate + CO2 (R04380, EC 4.1.1.68). Catalysed by 5-oxopent-3-ene-1,2,5-tricarboxylate decarboxylase / 2-hydroxyhepta-2,4-diene-1,7-dioate isomerase: ABE41_008065.
Step 5: 2-Hydroxyhepta-2,4-dienedioate <=> 2-Oxohept-3-enedioate. 2-Oxohept-3-enedioate <=> 2-Hydroxyhepta-2,4-dienedioate (R04134, EC 5.3.3.-). Catalysed by 5-oxopent-3-ene-1,2,5-tricarboxylate decarboxylase / 2-hydroxyhepta-2,4-diene-1,7-dioate isomerase: ABE41_008065.

[Isoleucine biosynthesis, pyruvate => 2-oxobutanoate (module M00535, partly present)]
Step 1: Pyruvate <=> (R)-2-Methylmalate. Reaction R07399. No gene is listed for this step.
Step 2: (R)-2-Methylmalate <=> 2-Methylmaleate. (R)-2-Methylmalate <=> 2-Methylmaleate + H2O (R03896, EC 4.2.1.35). Catalysed by 3-isopropylmalate/(R)-2-methylmalate dehydratase large subunit: ABE41_006630, ABE41_013940; 3-isopropylmalate/(R)-2-methylmalate dehydratase small subunit: ABE41_006635, ABE41_013935.
Step 3: 2-Methylmaleate <=> D-erythro-3-Methylmalate. 2-Methylmaleate + H2O <=> D-erythro-3-Methylmalate (R03898, EC 4.2.1.35). Catalysed by 3-isopropylmalate/(R)-2-methylmalate dehydratase large subunit: ABE41_006630, ABE41_013940; 3-isopropylmalate/(R)-2-methylmalate dehydratase small subunit: ABE41_006635, ABE41_013935.
Step 4: D-erythro-3-Methylmalate <=> 2-Oxobutanoate. 2-Oxobutanoate + CO2 + NADH + H+ <=> D-erythro-3-Methylmalate + NAD+ (R00994, EC 1.1.1.85). Catalysed by 3-isopropylmalate dehydrogenase: ABE41_013945.

[Betaine degradation, bacteria, betaine => pyruvate (module M00975, partly present)]
Step 1: Betaine <=> N,N-Dimethylglycine. Reaction R13016. No gene is listed for this step.
Step 2: N,N-Dimethylglycine <=> Sarcosine. Reaction R01564 or R01565 or R13028. No gene is listed for this step.
Step 3: Sarcosine <=> Glycine. Sarcosine + H2O + Oxygen <=> Glycine + Formaldehyde + Hydrogen peroxide (R00610, EC 1.5.3.1). Catalysed by sarcosine oxidase: ABE41_018850.
Step 4: Glycine <=> L-Serine. Reaction R00945 (ABE41_019150), as in step 1 of module M00140.
Step 5: L-Serine <=> Pyruvate. L-Serine <=> Pyruvate + Ammonia (R00220, EC 4.3.1.17, 4.3.1.19). Catalysed by L-serine dehydratase: ABE41_009510, ABE41_009515; threonine dehydratase: ABE41_013930.

[Serine biosynthesis, glycerate-3P => serine (module M00020, partly present)]
Step 1: 3-Phospho-D-glycerate <=> 3-Phosphonooxypyruvate. 3-Phospho-D-glycerate + NAD+ <=> 3-Phosphonooxypyruvate + NADH + H+ (R01513, EC 1.1.1.95). Catalysed by D-3-phosphoglycerate dehydrogenase / 2-oxoglutarate reductase: ABE41_005670, ABE41_012025.
Step 2: 3-Phosphonooxypyruvate <=> O-Phospho-L-serine. O-Phospho-L-serine + 2-Oxoglutarate <=> 3-Phosphonooxypyruvate + L-Glutamate (R04173, EC 2.6.1.52). Catalysed by phosphoserine aminotransferase: ABE41_003665.
Step 3: O-Phospho-L-serine <=> L-Serine. Reaction R00582. No gene is listed for this step.

[Acylglycerol degradation (module M00098, partly present)]
Step 1: Triacylglycerol <=> 1,2-Diacyl-sn-glycerol. Triacylglycerol + H2O <=> 1,2-Diacyl-sn-glycerol + Fatty acid (R02250, EC 3.1.1.3). Catalysed by triacylglycerol lipase: ABE41_005920.
Step 2: 1,2-Diacyl-sn-glycerol <=> 1-Acylglycerol. 1,2-Diacyl-sn-glycerol + H2O <=> 1-Acylglycerol + Fatty acid (R02687, EC 3.1.1.3). Catalysed by triacylglycerol lipase: ABE41_005920.
Step 3: 1-Acylglycerol <=> Glycerol. Reaction R01351. No gene is listed for this step.

[Galactose degradation, Leloir pathway, galactose => alpha-D-glucose-1P (module M00632, partly present)]
Step 1: D-Galactose <=> alpha-D-Galactose. Reaction R10619. No gene is listed for this step.
Step 2: alpha-D-Galactose <=> alpha-D-Galactose 1-phosphate. Reaction R01092. No gene is listed for this step.
Step 3: alpha-D-Galactose 1-phosphate + UDP-glucose <=> UDP-alpha-D-galactose + D-Glucose 1-phosphate. UDP-glucose + alpha-D-Galactose 1-phosphate <=> D-Glucose 1-phosphate + UDP-alpha-D-galactose (R00955, EC 2.7.7.12). Catalysed by UDPglucose--hexose-1-phosphate uridylyltransferase: ABE41_011165.
Step 4: UDP-alpha-D-galactose <=> UDP-glucose. UDP-glucose <=> UDP-alpha-D-galactose (R00291, EC 5.1.3.2). Catalysed by UDP-glucose 4-epimerase: ABE41_007090, ABE41_008715, ABE41_018255.

[Catechol ortho-cleavage, catechol => 3-oxoadipate (module M00568, partly present)]
Step 1: Catechol <=> cis,cis-Muconate. Catechol + Oxygen <=> cis,cis-Muconate (R00817, EC 1.13.11.1). Catalysed by catechol 1,2-dioxygenase: ABE41_002765.
Step 2: cis,cis-Muconate <=> (S)-5-Oxo-2,5-dihydrofuran-2-acetate (R06989, EC 5.5.1.1). Catalysed by muconate cycloisomerase: ABE41_002780.
Step 3: (S)-5-Oxo-2,5-dihydrofuran-2-acetate <=> 2-Oxo-2,3-dihydrofuran-5-acetate. Reaction R06990. No gene is listed for this step.
Step 4: 2-Oxo-2,3-dihydrofuran-5-acetate <=> 3-Oxoadipate. Reaction R02991. No gene is listed for this step.

[Staphylopine biosynthesis, L-histidine => staphylopine (module M00949, partly present)]
Step 1: L-Histidine <=> D-Histidine. Reaction R12313. No gene is listed for this step.
Step 2: D-Histidine <=> (2S)-2-Amino-4-{[(1R)-1-carboxy-2-(1H-imidazol-4-yl)ethyl]amino}butanoate. S-Adenosyl-L-methionine + D-Histidine <=> (2S)-2-Amino-4-{[(1R)-1-carboxy-2-(1H-imidazol-4-yl)ethyl]amino}butanoate + 5'-Methylthioadenosine (R12341, EC 2.5.1.152). Catalysed by histidine 2-aminobutanoyltransferase: ABE41_005930.
Step 3: (2S)-2-Amino-4-{[(1R)-1-carboxy-2-(1H-imidazol-4-yl)ethyl]amino}butanoate <=> Staphylopine. Staphylopine + NADP+ + H2O <=> (2S)-2-Amino-4-{[(1R)-1-carboxy-2-(1H-imidazol-4-yl)ethyl]amino}butanoate + Pyruvate + NADPH + H+ (R12237, EC 1.5.1.52). Catalysed by staphylopine/pseudopaline/yersinopine dehydrogenase: ABE41_005935.

[Guanine ribonucleotide degradation, GMP => Urate (module M00959, partly present)]
Step 1: GMP <=> Guanosine. GMP + H2O <=> Guanosine + Orthophosphate (R01227, EC 3.1.3.5). Catalysed by 5'-nucleotidase: ABE41_017395.
Step 2: Guanosine <=> Guanine. Guanosine + Orthophosphate <=> Guanine + alpha-D-Ribose 1-phosphate (R02147, EC 2.4.2.1). Catalysed by purine-nucleoside phosphorylase: ABE41_012195; purine-nucleoside phosphorylase: ABE41_018030; purine-nucleoside/S-methyl-5'-thioadenosine phosphorylase / adenosine deaminase: ABE41_009305.
Step 3: Guanine <=> Xanthine. Reaction R01676. No gene is listed for this step.
Step 4: Xanthine <=> Urate. Reaction R02103 or R02107. No gene is listed for this step.

[Further reactions]
* (25R)-3alpha,7alpha,12alpha-Trihydroxy-5beta-cholestan-26-oyl-CoA <=> (25S)-3alpha,7alpha,12alpha-Trihydroxy-5beta-cholestan-26-oyl-CoA (R08734, EC 5.1.99.4). Catalysed by alpha-methylacyl-CoA racemase: ABE41_020115.
* (25R)-3alpha,7alpha-Dihydroxy-5beta-cholestanoyl-CoA <=> (25S)-3alpha,7alpha-Dihydroxy-5beta-cholestanoyl-CoA (R08739, EC 5.1.99.4). Catalysed by alpha-methylacyl-CoA racemase: ABE41_020115.
* 3-Hydroxypropionyl-CoA <=> Propenoyl-CoA. 3-Hydroxypropionyl-CoA <=> Propenoyl-CoA + H2O (R03045, EC 4.2.1.17). Catalysed by enoyl-CoA hydratase: ABE41_003845.
* 3-Oxo-OPC8-CoA <=> OPC6-CoA. OPC6-CoA + Acetyl-CoA <=> CoA + 3-Oxo-OPC8-CoA (R07891, EC 2.3.1.16). Catalysed by acetyl-CoA acyltransferase: ABE41_015800, ABE41_020125.
* 3-Oxo-OPC6-CoA <=> OPC4-CoA. OPC4-CoA + Acetyl-CoA <=> CoA + 3-Oxo-OPC6-CoA (R07895, EC 2.3.1.16). Catalysed by acetyl-CoA acyltransferase: ABE41_015800, ABE41_020125.
* 3-Oxo-OPC4-CoA <=> (+)-7-Isojasmonic acid CoA. (+)-7-Isojasmonic acid CoA + Acetyl-CoA <=> CoA + 3-Oxo-OPC4-CoA (R07899, EC 2.3.1.16). Catalysed by acetyl-CoA acyltransferase: ABE41_015800, ABE41_020125.
* Pyruvate <=> Oxaloacetate. ATP + Pyruvate + HCO3- <=> ADP + Orthophosphate + Oxaloacetate (R00344, EC 6.4.1.1). Catalysed by pyruvate carboxylase: ABE41_009005.
* (R)-3-Hydroxybutanoyl-CoA <=> Crotonoyl-CoA. (R)-3-Hydroxybutanoyl-CoA <=> Crotonoyl-CoA + H2O (R03027, EC 4.2.1.55). Catalysed by 3-hydroxybutyryl-CoA dehydratase: ABE41_006390.
* (2S)-Ethylmalonyl-CoA <=> (2R)-Ethylmalonyl-CoA (R09979, EC 5.1.99.1). Catalysed by methylmalonyl-CoA/ethylmalonyl-CoA epimerase: ABE41_001875.
* 2-Oxoglutarate <=> L-Glutamate. L-Glutamate + NADP+ + H2O <=> 2-Oxoglutarate + Ammonia + NADPH + H+ (R00248, EC 1.4.1.13). Catalysed by glutamate synthase (NADPH) large chain: ABE41_011085; glutamate synthase (NADPH) small chain: ABE41_011090.
* D-Erythrose 4-phosphate + Glycerone phosphate <=> Sedoheptulose 1,7-bisphosphate. Sedoheptulose 1,7-bisphosphate <=> Glycerone phosphate + D-Erythrose 4-phosphate (R01829, EC 4.1.2.13). Catalysed by fructose-bisphosphate aldolase, class II: ABE41_017225, ABE41_019335.
* trans-Anhydromevalonate 5-phosphate <=> Isopentenyl phosphate. trans-Anhydromevalonate 5-phosphate <=> Isopentenyl phosphate + CO2 (R12895, EC 4.1.1.126). Catalysed by flavin prenyltransferase: ABE41_011845.
* 5-Aminopentanoate <=> 5-Oxopentanoate. 5-Aminopentanoate + 2-Oxoglutarate <=> 5-Oxopentanoate + L-Glutamate (R02274, EC 2.6.1.48). Catalysed by 4-aminobutyrate aminotransferase / (S)-3-amino-2-methylpropionate transaminase / 5-aminovalerate transaminase: ABE41_010695.
* 5-Oxopentanoate <=> Glutarate. 5-Oxopentanoate + NAD+ + H2O <=> Glutarate + NADH + H+ (R02401, EC 1.2.1.20). Catalysed by succinate-semialdehyde dehydrogenase / glutarate-semialdehyde dehydrogenase: gabD.
* (1R,6R)-6-Hydroxy-2-succinylcyclohexa-2,4-diene-1-carboxylate <=> 2-Succinylbenzoate. 2-Succinylbenzoate + H2O <=> (1R,6R)-6-Hydroxy-2-succinylcyclohexa-2,4-diene-1-carboxylate (R04031, EC 4.2.1.113). Catalysed by o-succinylbenzoate synthase: ABE41_018325.
* Hydroxypyruvate <=> D-Glycerate. D-Glycerate + NAD+ <=> Hydroxypyruvate + NADH + H+ (R01388, EC 1.1.1.26). Catalysed by glyoxylate reductase: ABE41_015560.
* D-Glycerate <=> 2-Phospho-D-glycerate. D-Glycerate + ATP <=> 2-Phospho-D-glycerate + ADP (R08572, EC 2.7.1.165). Catalysed by glycerate 2-kinase: ABE41_017905, ABE41_018225.
* Uridine <=> alpha-D-Ribose 1-phosphate. Uridine + Orthophosphate <=> Uracil + alpha-D-Ribose 1-phosphate (R01876, EC 2.4.2.2). Catalysed by pyrimidine-nucleoside phosphorylase: deoA (ABE41_012190).
* 1,4-Dihydroxy-2-naphthoate + all-trans-Polyprenyl diphosphate <=> Demethylmenaquinol. all-trans-Polyprenyl diphosphate + 1,4-Dihydroxy-2-naphthoate <=> Demethylmenaquinol + Diphosphate + CO2 (R10757, EC 2.5.1.74). Catalysed by 1,4-dihydroxy-2-naphthoate polyprenyltransferase: ABE41_013425.
* Demethylmenaquinol <=> Menaquinol. Demethylmenaquinol + S-Adenosyl-L-methionine <=> Menaquinol + S-Adenosyl-L-homocysteine (R09736, EC 2.1.1.163). Catalysed by demethylmenaquinone methyltransferase / 2-methoxy-6-polyprenyl-1,4-benzoquinol methylase: ABE41_011855.
* 4-Hydroxybenzoate + all-trans-Polyprenyl diphosphate <=> 4-Hydroxy-3-polyprenylbenzoate. all-trans-Polyprenyl diphosphate + 4-Hydroxybenzoate <=> 4-Hydroxy-3-polyprenylbenzoate + Diphosphate (R05000, EC 2.5.1.39). Catalysed by 4-hydroxybenzoate polyprenyltransferase: ABE41_011850.
* 4-Hydroxy-3-polyprenylbenzoate <=> 2-Polyprenylphenol. 2-Polyprenylphenol + CO2 <=> 4-Hydroxy-3-polyprenylbenzoate (R04985, EC 4.1.1.98). Catalysed by flavin prenyltransferase: ABE41_011845.
* 2-Methoxy-6-all-trans-polyprenyl-1,4-benzoquinol <=> 5-Methoxy-2-methyl-3-(all-trans-polyprenyl)benzene-1,4-diol. S-Adenosyl-L-methionine + 2-Methoxy-6-all-trans-polyprenyl-1,4-benzoquinol <=> S-Adenosyl-L-homocysteine + 5-Methoxy-2-methyl-3-(all-trans-polyprenyl)benzene-1,4-diol (R09737, EC 2.1.1.201). Catalysed by demethylmenaquinone methyltransferase / 2-methoxy-6-polyprenyl-1,4-benzoquinol methylase: ABE41_011855.
* Xylitol <=> D-Xylulose. Xylitol + NAD+ <=> D-Xylulose + NADH + H+ (R01896, EC 1.1.1.14). Catalysed by L-iditol 2-dehydrogenase: ABE41_017275.
* D-Xylulose <=> D-Xylulose 5-phosphate. ATP + D-Xylulose <=> ADP + D-Xylulose 5-phosphate (R01639, EC 2.7.1.17). Catalysed by xylulokinase: ABE41_017255.
* Oxaloacetate <=> L-Aspartate. L-Aspartate + 2-Oxoglutarate <=> Oxaloacetate + L-Glutamate (R00355, EC 2.6.1.1). Catalysed by aspartate aminotransferase: ABE41_011665.
* N-Acetyl-L-citrulline <=> L-Citrulline. N-Acetyl-L-citrulline + H2O <=> Acetate + L-Citrulline (R09107, EC 3.5.1.16). Catalysed by acetylornithine deacetylase: ABE41_010690.
* Anthraniloyl-CoA <=> 2-Methylquinolin-4-ol. Anthraniloyl-CoA + 2 Malonyl-CoA <=> 2-Methylquinolin-4-ol + 3 CO2 + 3 CoA (R12049, EC 2.3.1.-). Catalysed by acyl carrier protein: ABE41_009545.
* Indoleglycerol phosphate <=> Indole. Indoleglycerol phosphate <=> Indole + D-Glyceraldehyde 3-phosphate (R02340, EC 4.2.1.20). Catalysed by tryptophan synthase alpha chain: ABE41_011800; tryptophan synthase beta chain: ABE41_011805.
* Acetate <=> Acetyl-CoA. ATP + Acetate + CoA <=> AMP + Diphosphate + Acetyl-CoA (R00235, EC 6.2.1.1). Catalysed by acetyl-CoA synthetase: ABE41_004575, ABE41_014475, ABE41_014540.
* 5,10-Methylenetetrahydrofolate <=> 5-Methyltetrahydrofolate. 5-Methyltetrahydrofolate + NAD+ <=> 5,10-Methylenetetrahydrofolate + NADH + H+ (R07168, EC 1.5.1.54). Catalysed by methionine synthase / methylenetetrahydrofolate reductase (NADH): ABE41_011355.
* 2-Oxo-3-hydroxy-4-phosphobutanoate <=> O-Phospho-4-hydroxy-L-threonine. O-Phospho-4-hydroxy-L-threonine + 2-Oxoglutarate <=> 2-Oxo-3-hydroxy-4-phosphobutanoate + L-Glutamate (R05085, EC 2.6.1.52). Catalysed by phosphoserine aminotransferase: ABE41_003665.
* Thiamin monophosphate <=> Thiamine. Thiamin monophosphate + H2O <=> Thiamine + Orthophosphate (R02135, EC 3.1.3.1). Catalysed by alkaline phosphatase: ABE41_019755.
* Thiamine <=> Thiamin diphosphate. ATP + Thiamine <=> AMP + Thiamin diphosphate (R00619, EC 2.7.6.2). Catalysed by thiamine pyrophosphokinase: ABE41_009485.
* 2-trans,6-trans-Farnesal <=> Farnesoic acid. 2-trans,6-trans-Farnesal + NAD+ + H2O <=> Farnesoic acid + NADH + H+ (R08146, EC 1.2.1.3). Catalysed by aldehyde dehydrogenase (NAD+): ABE41_003565, ABE41_003855.
* 3-Ureidopropionate <=> beta-Alanine. 3-Ureidopropionate + H2O <=> beta-Alanine + CO2 + Ammonia (R00905, EC 3.5.1.6). Catalysed by beta-ureidopropionase / N-carbamoyl-L-amino-acid hydrolase: ABE41_010330.
* (R)-3-Ureidoisobutyrate <=> (R)-3-Amino-2-methylpropanoate. (R)-3-Ureidoisobutyrate + H2O <=> (R)-3-Amino-2-methylpropanoate + CO2 + Ammonia (R04666, EC 3.5.1.6). Catalysed by beta-ureidopropionase / N-carbamoyl-L-amino-acid hydrolase: ABE41_010330.
* Carbamoyl phosphate <=> N-Carbamoyl-L-aspartate. Carbamoyl phosphate + L-Aspartate <=> Orthophosphate + N-Carbamoyl-L-aspartate (R01397, EC 2.1.3.2). Catalysed by aspartate carbamoyltransferase catalytic subunit: ABE41_009360.
* N-Carbamoyl-L-aspartate <=> (S)-Dihydroorotate. (S)-Dihydroorotate + H2O <=> N-Carbamoyl-L-aspartate (R01993, EC 3.5.2.3). Catalysed by dihydroorotase: ABE41_009365.
* (S)-Dihydroorotate <=> Orotate. (S)-Dihydroorotate + NAD+ <=> Orotate + H+ + NADH (R01869, EC 1.3.1.14). Catalysed by dihydroorotate dehydrogenase electron transfer subunit: ABE41_009380.
* Orotate + 5-Phospho-alpha-D-ribose 1-diphosphate <=> Orotidine 5'-phosphate. Orotidine 5'-phosphate + Diphosphate <=> Orotate + 5-Phospho-alpha-D-ribose 1-diphosphate (R01870, EC 2.4.2.10). Catalysed by orotate phosphoribosyltransferase: ABE41_009395.
* Orotidine 5'-phosphate <=> UMP. Orotidine 5'-phosphate <=> UMP + CO2 (R00965, EC 4.1.1.23). Catalysed by orotidine-5'-phosphate decarboxylase: ABE41_009390.
* Isocitrate <=> Glyoxylate. Isocitrate <=> Succinate + Glyoxylate (R00479, EC 4.1.3.1). Catalysed by isocitrate/methylisocitrate lyase: ABE41_018735.
* Dethiobiotin <=> Biotin. Dethiobiotin + Sulfur donor + 2 S-Adenosyl-L-methionine + 2 e- + 2 H+ <=> Biotin + 2 L-Methionine + 2 5'-Deoxyadenosine (R01078, EC 2.8.1.6). Catalysed by biotin synthase: ABE41_007375.
* Amylose <=> Starch (R02110, EC 2.4.1.18). Catalysed by 1,4-alpha-glucan branching enzyme: ABE41_012865.
* L-Threonine <=> 2-Oxobutanoate. L-Threonine <=> 2-Oxobutanoate + Ammonia (R00996, EC 4.3.1.19). Catalysed by threonine dehydratase: ABE41_013930.
* 7,8-Dihydroneopterin 3'-triphosphate <=> 6-Pyruvoyltetrahydropterin. 7,8-Dihydroneopterin 3'-triphosphate <=> 6-Pyruvoyltetrahydropterin + Triphosphate (R04286, EC 4.2.3.12). Catalysed by 6-pyruvoyltetrahydropterin/6-carboxytetrahydropterin synthase: ABE41_014665.
* L-Serine <=> O-Acetyl-L-serine. L-Serine + Acetyl-CoA <=> O-Acetyl-L-serine + CoA (R00586, EC 2.3.1.30). Catalysed by serine O-acetyltransferase: ABE41_000515.
* (2R)-O-Phospho-3-sulfolactate <=> (2R)-3-Sulfolactate. (2R)-O-Phospho-3-sulfolactate + H2O <=> (2R)-3-Sulfolactate + Orthophosphate (R05789, EC 3.1.3.71). Catalysed by 2-phosphosulfolactate phosphatase: ABE41_016040.
* (2R)-3-Sulfolactate <=> 3-Sulfopyruvate. (2R)-3-Sulfolactate + NAD+ <=> 3-Sulfopyruvate + NADH + H+ (R07136, EC 1.1.1.37). Catalysed by malate dehydrogenase: ABE41_014295.
* L-Arginine <=> L-Ornithine + Urea. L-Arginine + H2O <=> L-Ornithine + Urea (R00551, EC 3.5.3.1). Catalysed by arginase: ABE41_000895.
* L-Aspartate 4-semialdehyde <=> L-2,4-Diaminobutanoate. L-Glutamate + L-Aspartate 4-semialdehyde <=> 2-Oxoglutarate + L-2,4-Diaminobutanoate (R06977, EC 2.6.1.76). Catalysed by diaminobutyrate-2-oxoglutarate transaminase: ABE41_004745.
* L-Tyrosine <=> 3-(4-Hydroxyphenyl)pyruvate. L-Tyrosine + H2O + Oxygen <=> 3-(4-Hydroxyphenyl)pyruvate + Ammonia + Hydrogen peroxide (R00729, EC 1.4.3.2). Catalysed by L-amino-acid oxidase: ABE41_003350.
* Propanoyl-CoA <=> Propenoyl-CoA. Electron-transferring flavoprotein + Propanoyl-CoA <=> Reduced electron-transferring flavoprotein + Propenoyl-CoA (R04432, EC 1.3.8.1). Catalysed by butyryl-CoA dehydrogenase: ABE41_019420.
* 2-Oxocyclohexane-1-carbonyl-CoA <=> Pimeloyl-CoA. 2-Oxocyclohexane-1-carbonyl-CoA + H2O <=> Pimeloyl-CoA (R05592, EC 3.1.2.-). Catalysed by 2-ketocyclohexanecarboxyl-CoA hydrolase: ABE41_006410.
* Acetoacetate <=> (R)-3-Hydroxybutanoate. (R)-3-Hydroxybutanoate + NAD+ <=> Acetoacetate + NADH + H+ (R01361, EC 1.1.1.30). Catalysed by 3-hydroxybutyrate dehydrogenase: ABE41_013290.
* 3-Aminopropanal <=> beta-Alanine. 3-Aminopropanal + NAD+ + H2O <=> beta-Alanine + NADH + H+ (R00904, EC 1.2.1.3). Catalysed by aldehyde dehydrogenase (NAD+): ABE41_003565, ABE41_003855.
* L-Histidine <=> Hercynine. L-Histidine + 3 S-Adenosyl-L-methionine + H+ <=> Hercynine + 3 S-Adenosyl-L-homocysteine (R01169, EC 2.1.1.44). Catalysed by L-histidine Nalpha-methyltransferase: ABE41_004935.
* UDP-N-acetyl-2-amino-2-deoxy-D-glucuronate <=> UDP-2-acetamido-2-deoxy-alpha-D-ribo-hex-3-uluronate. UDP-N-acetyl-2-amino-2-deoxy-D-glucuronate + NAD+ <=> UDP-2-acetamido-2-deoxy-alpha-D-ribo-hex-3-uluronate + NADH + H+ (R10140, EC 1.1.1.335). Catalysed by UDP-N-acetyl-2-amino-2-deoxyglucuronate dehydrogenase: ABE41_017785.
* Decaprenol phosphate + UDP-N-acetyl-D-glucosamine <=> GlcNAc-pyrophosphoryldecaprenol. UDP-N-acetyl-D-glucosamine + Decaprenol phosphate <=> UMP + GlcNAc-pyrophosphoryldecaprenol (R12075, EC 2.7.8.35). Catalysed by UDP-GlcNAc:undecaprenyl-phosphate/decaprenyl-phosphate GlcNAc-1-phosphate transferase: ABE41_017030.
* 1D-myo-Inositol 3-phosphate <=> myo-Inositol. 1D-myo-Inositol 3-phosphate + H2O <=> myo-Inositol + Orthophosphate (R01187, EC 3.1.3.25). Catalysed by myo-inositol-1(or 4)-monophosphatase: ABE41_008955.
* N4-Acetylaminobutanal <=> 4-Acetamidobutanoate. N4-Acetylaminobutanal + NAD+ + H2O <=> 4-Acetamidobutanoate + NADH + H+ (R05050, EC 1.2.1.3). Catalysed by aldehyde dehydrogenase (NAD+): ABE41_003565, ABE41_003855.
* 1-Acyl-sn-glycerol 3-phosphate <=> Phosphatidate. Phosphatidate + CoA <=> 1-Acyl-sn-glycerol 3-phosphate + Acyl-CoA (R02241, EC 2.3.1.51). Catalysed by 1-acyl-sn-glycerol-3-phosphate acyltransferase: ABE41_011925, ABE41_019670.
* dTDP-4-dehydro-beta-L-rhamnose <=> dTDP-L-rhamnose. dTDP-L-rhamnose + NADP+ <=> dTDP-4-dehydro-beta-L-rhamnose + NADPH + H+ (R02777, EC 1.1.1.133). Catalysed by dTDP-4-dehydrorhamnose reductase: ABE41_008670.
* [Lipoyl-carrier protein E2]-N6-octanoyl-L-lysine <=> Enzyme N6-(dihydrolipoyl)lysine. [Lipoyl-carrier protein E2]-N6-octanoyl-L-lysine + [Fe-S] cluster scaffold protein carrying a [4Fe-4S]2+ cluster + 2 S-Adenosyl-L-methionine + 2 Reduced [2Fe-2S] ferredoxin + 8 H+ <=> Enzyme N6-(dihydrolipoyl)lysine + [Fe-S] cluster scaffold protein + 2 Hydrogen sulfide + 4 Fe2+ + 2 L-Methionine + 2 5'-Deoxyadenosine + 2 Oxidized [2Fe-2S] ferredoxin (R12423, EC 2.8.1.8). Catalysed by lipoyl synthase: ABE41_015620.
* 2,5-Dioxopentanoate <=> 2-Oxoglutarate. 2,5-Dioxopentanoate + NADP+ + H2O <=> 2-Oxoglutarate + NADPH + H+ (R00264, EC 1.2.1.3). Catalysed by aldehyde dehydrogenase (NAD+): ABE41_003565, ABE41_003855.
* alpha-D-Glucose 6-phosphate <=> D-Glucose 1-phosphate. D-Glucose 1-phosphate <=> alpha-D-Glucose 6-phosphate (R00959, EC 5.4.2.2). Catalysed by phosphoglucomutase: ABE41_003120.
* L-Arogenate <=> L-Phenylalanine. L-Arogenate <=> L-Phenylalanine + H2O + CO2 (R00691, EC 4.2.1.51, 4.2.1.91). Catalysed by cyclohexadienyl dehydratase: ABE41_010255; prephenate dehydratase: ABE41_006950.
* L-Glutamate 5-semialdehyde <=> L-Glutamate. L-Glutamate 5-semialdehyde + NADP+ + H2O <=> L-Glutamate + NADPH + H+ (R13148, EC 1.2.1.88). Catalysed by 1-pyrroline-5-carboxylate dehydrogenase: ABE41_001450.
* Nitrite <=> Ammonia. Ammonia + 2 H2O + 6 Oxidized ferredoxin <=> Nitrite + 6 Reduced ferredoxin + 6 H+ (R00790, EC 1.7.7.1). Catalysed by ferredoxin-nitrite reductase: ABE41_011380.
* Starch <=> D-Glucose 1-phosphate. Starch + Orthophosphate <=> Amylose + D-Glucose 1-phosphate (R02111, EC 2.4.1.1). Catalysed by pullulanase: ABE41_014700.
* D-Glucose 1-phosphate <=> D-Glucose 6-phosphate (R08639, EC 5.4.2.2). Catalysed by phosphoglucomutase: ABE41_003120.
* UDP-N-acetyl-alpha-D-glucosamine <=> UDP-N-acetyl-D-mannosamine (R00420, EC 5.1.3.14). Catalysed by UDP-N-acetylglucosamine 2-epimerase (non-hydrolysing): ABE41_008660, ABE41_017425.
* Hexadecanoic acid <=> Palmitoyl-CoA. ATP + Hexadecanoic acid + CoA <=> AMP + Palmitoyl-CoA + Diphosphate (R01280, EC 6.2.1.3). Catalysed by long-chain-fatty-acid---CoA ligase: ABE41_014100.
* Ubiquinone + NADH + H+ => Ubiquinol + NAD+. Ubiquinone + NADH + H+ + 4 H+ <=> Ubiquinol + NAD+ + 4 H+ (R11945, EC 7.1.1.2). Catalysed by NADH-quinone oxidoreductase subunit B: ABE41_019025; NADH-quinone oxidoreductase subunit C: ABE41_019020; NADH-quinone oxidoreductase subunit D: ABE41_019015; NADH-quinone oxidoreductase subunit H: ABE41_019010; NADH-quinone oxidoreductase subunit I: ABE41_019000; NADH-quinone oxidoreductase subunit J: ABE41_018995; NADH-quinone oxidoreductase subunit K: ABE41_018990; NADH-quinone oxidoreductase subunit L: ABE41_018985; NADH-quinone oxidoreductase subunit M: ABE41_018980; NADH-quinone oxidoreductase subunit N: ABE41_018975.
